D-sorbitol biosynthesis I in Hyphomicrobium nitrativorans
Subsystem of Hyphomicrobium-nitrativorans (paromita98/RECONSTRUCTION-OF-GENOME-SCALE-METABOLIC-MODEL), a genome-scale metabolic model of Hyphomicrobium nitrativorans. It holds 4 reactions.

reaction | equation | compartment | EC | gene rule | PMID
rxn00558_c0: D-glucose-6-phosphate aldose-ketose-isomerase | D-glucose-6-phosphate <-> D-fructose-6-phosphate | cytosol | 5.3.1.9 | - | -
rxn02380_c0: beta-D-Glucose 6-phosphate ketol-isomerase | beta-D-Glucose 6-phosphate <-> D-fructose-6-phosphate | cytosol | 5.3.1.9 | - | -
rxn01977_c0: alpha-D-Glucose 6-phosphate ketol-isomerase | D-glucose-6-phosphate <-> beta-D-Glucose 6-phosphate | cytosol | 5.3.1.9 | - | -
rxn15364_c0: alpha-D-Glucose 6-phosphate ketol-isomerase | 6-O-phosphonato-alpha-D-glucopyranose <-> 6-O-phosphonato-beta-D-fructofuranose | cytosol | 5.3.1.9 | - | -